Gut microbiome atlas model msp_0087: Steroid hormone biosynthesis
Organism: Lachnospira pectinoschiza (metagenomic species pangenome msp_0087)
5 reactions.
The model file names no subsystems; reactions are grouped by the subsystem or pathway that their identifiers have in BiGG, VMH, KEGG or MetaCyc, so a group may be only a fragment of its pathway.

1. Estrone 3-sulfate sulfohydrolase (rxn02798), EC 3.1.6.1
   H2O + Estrone 3-sulfate → Sulfate + H+ + Estrone  (cytosol)

2. Cortolone:NAD+ oxidoreductase (rxn03301), EC 1.1.1.53
   NADH + H+ + Urocortisone → NAD + Cortolone  (cytosol)

3. Cortol:NAD+ oxidoreductase (rxn03304), EC 1.1.1.53
   NADH + H+ + Urocortisol → NAD + Cortol  (cytosol)

4. 3alpha,20alpha,21-Trihydroxy-5beta-pregnane-11-one:NAD+ (rxn03313), EC 1.1.1.53
   NADH + H+ + 5beta-Pregnane-3alpha,21-diol-11,20-dione → NAD + 3alpha,20alpha,21-Trihydroxy-5beta-pregnane-11-one  (cytosol)

5. Pregnanediol:NAD+ oxidoreductase (rxn03316), EC 1.1.1.53
   NADH + H+ + 3alpha-Hydroxy-5beta-pregnane-20-one → NAD + Diol  (cytosol)